bin8.mdl (vicru93/Community-scale-metabolic-modelling-in-AD): genome-scale metabolic model of an organism or community that the file does not name
File bin8.mdl.xml in the GitHub repository vicru93/Community-scale-metabolic-modelling-in-AD.

The model has 863 reactions, 898 metabolites and 817 genes. Metabolites by compartment: cytosol 815, extracellular space 83.
The model file names no subsystems; reactions are grouped by the subsystem or pathway that their identifiers have in BiGG, VMH, KEGG or MetaCyc, so a group may be only a fragment of its pathway.

Subsystems (reactions, genes):
- Reactions with no subsystem: 93, 172
- Exchange and demand reactions: 85, 0
- Purine metabolism: 45, 43
- Transport: 44, 26
- Glycerophospholipid metabolism: 37, 12
- Fatty acid biosynthesis: 31, 20
- Pyrimidine metabolism: 30, 42
- Arginine and proline metabolism: 20, 21
- Phenylalanine, tyrosine and tryptophan biosynthesis: 17, 26
- Galactose metabolism: 16, 26
- Cysteine and methionine metabolism: 16, 24
- Glycolysis / Gluconeogenesis: 16, 41
- Valine, leucine and isoleucine biosynthesis: 15, 28
- Glycine, serine and threonine metabolism: 14, 22
- Porphyrin and chlorophyll metabolism: 14, 2
- Alanine, aspartate and glutamate metabolism: 13, 48
- Nicotinate and nicotinamide metabolism: 13, 21
- Transport, extracellular: 13, 4
- Histidine metabolism: 12, 16
- Lipopolysaccharide biosynthesis: 12, 19
- Folate biosynthesis: 11, 18
- Pantothenate and CoA biosynthesis: 11, 10
- Alternate Carbon Metabolism: 10, 32
- Pentose and glucuronate interconversions: 10, 15
- Terpenoid backbone biosynthesis: 10, 6
- Ubiquinone and other terpenoid-quinone biosynthesis: 10, 13
- Lysine biosynthesis: 10, 12
- Citrate cycle (TCA cycle): 9, 16
- Riboflavin metabolism: 9, 6
- Fatty Acid Degradation: 9, 2
- Transport, Inner Membrane: 9, 8
- Starch and sucrose metabolism: 7, 18
- Cofactor and Prosthetic Group Biosynthesis: 7, 2
- Murein Recycling: 7, 6
- Inorganic Ion Transport and Metabolism: 7, 24
- Cell Envelope Biosynthesis: 7, 5
- Glyoxylate and dicarboxylate metabolism: 7, 10
- Fructose and mannose metabolism: 6, 9
- One carbon pool by folate: 6, 10
- Transport, Outer Membrane Porin: 6, 3
- Amino sugar and nucleotide sugar metabolism: 6, 9
- Peptidoglycan biosynthesis: 5, 6
- Vitamin B6 metabolism: 5, 8
- Valine, leucine and isoleucine degradation: 5, 6
- Pentose phosphate pathway: 5, 12
- biotin biosynthesis I: 5, 7
- Glutathione metabolism: 4, 8
- superpathway of chorismate metabolism: 4, 3
- Oxidative Phosphorylation: 4, 10
- Nitrogen metabolism: 4, 2
- Propanoate metabolism: 4, 10
- Streptomycin biosynthesis: 3, 6
- Methane metabolism: 3, 4
- D-Glutamine and D-glutamate metabolism: 3, 6
- Thiamine metabolism: 3, 6
- Pyruvate metabolism: 3, 6
- beta-Alanine metabolism: 3, 6
- Glycerolipid metabolism: 3, 4
- Fatty acid elongation: 3, 0
- Cysteine Metabolism: 2, 4
- Carbon fixation in photosynthetic organisms: 2, 4
- Murein Biosynthesis: 2, 2
- Biotin metabolism: 2, 1
- Citric Acid Cycle: 2, 4
- Tryptophan metabolism: 2, 4
- aerobic respiration I (cytochrome c): 2, 10
- long-chain fatty acid activation: 2, 6
- Nucleotide Salvage Pathway: 2, 2
- D-Alanine metabolism: 2, 0
- adenosylcobalamin biosynthesis II (aerobic): 2, 0
- Biosynthesis of siderophore group nonribosomal peptides: 1, 2
- Methionine Metabolism: 1, 2
- Taurine and hypotaurine metabolism: 1, 2
- Selenoamino acid metabolism: 1, 4
- L-lysine biosynthesis I: 1, 2
- superoxide radicals degradation: 1, 2
- Oxidoreduction of electron transfer metabolites: 1, 9
- rubber biosynthesis: 1, 2
- Tyrosine metabolism: 1, 2
- Butanoate metabolism: 1, 6
- Transport, Mitochondrial: 1, 4
- Sulfur metabolism: 1, 2
- Carbon fixation pathways in prokaryotes: 1, 4
- Caprolactam degradation: 1, 2
- Aminobenzoate degradation: 1, 3
- 9-decynoate biosynthesis: 1, 2
- sedoheptulose bisphosphate bypass: 1, 2
- superpathway of purine nucleotides de novo biosynthesis II: 1, 2
- Fatty acid activation: 1, 6
- Phenylalanine metabolism: 1, 7
- superpathway of branched chain amino acid biosynthesis: 1, 2
- ATP biosynthesis: 1, 22
- methylerythritol phosphate pathway I: 1, 2
- superpathway of fucose and rhamnose degradation: 1, 2
- lipoate biosynthesis and incorporation III (Bacillus): 1, 2
- Entner-Doudoroff pathway III (semi-phosphorylative): 1, 2
- thioredoxin pathway: 1, 2
- glycogen degradation I: 1, 2
- thiazole component of thiamine diphosphate biosynthesis I: 1, 2
- Lysine degradation: 1, 0
- aminopropanol phosphate biosynthesis II: 1, 0
- Transport, Peroxisomal: 1, 0
- L-lysine degradation VII: 1, 0
- Transport, Nuclear: 1, 0
- superpathway of (Kdo)2-lipid A biosynthesis: 1, 0
- Threonine and Lysine Metabolism: 1, 0
- Teichoic acid biosynthesis: 1, 0
- Synthesis and degradation of ketone bodies: 1, 0
- Purine and Pyrimidine Biosynthesis: 1, 0
- Fatty Acid Metabolism: 1, 0
- ophiobolin F biosynthesis: 1, 0
- Quinone Biosynthesis: 1, 0

Biomass reaction GramNegativeBiomass: 0.0121667 DNA + 0.544167 Protein + 0.191167 mRNA + 0.00160004 CoA + 0.00160004 ACP + 0.00160004 NAD + 0.00160004 NADP + 0.00160004 K+ + 0.00160004 Mg + 0.00160004 fe3 + 0.00160004 Ca2+ + 0.00160004 Cl- + 0.00160004 Co2+ + 0.00160004 Cu2+ + 0.00160004 FAD + 0.00160004 Fe2+ + 0.00160004 Mn2+ + 0.00160004 Sulfate + 0.00160004 Zn2+ + 0.00160004 Pyridoxal phosphate + 0.00160004 Riboflavin + 0.00160004 S-Adenosyl-L-methionine + 0.00160004 10-Formyltetrahydrofolate + 0.00160004 Tetrahydrofolate + 0.00160004 5-Methyltetrahydrofolate + 0.00160004 GSH + 0.00160004 Heme + 0.00160004 Siroheme + 0.00160004 Spermidine + 0.00160004 Putrescine + 0.00160004 TPP + 0.00160004 Ubiquinone-8 + 0.00160004 2-Demethylmenaquinone 8 + 0.00160004 Menaquinone 8 + 0.00160004 Calomide + 0.0248035 Stearoylcardiolipin (B. subtilis) + 0.0248035 Phosphatidylglycerol dioctadecanoyl + 0.0248035 phosphatidylethanolamine dioctadecanoyl + 0.0320793 Lauroyl-KDO2-lipid IV(A) + 0.0320793 Bactoprenyl diphosphate + 0.0320793 Peptidoglycan polymer (n subunits) + 40 ATP + 40 H2O => 0.00160004 apo-ACP + 39.9984 Phosphate + 0.00160004 Dimethylbenzimidazole + 0.00160004 Cobinamide + 0.0320793 Peptidoglycan polymer (n-1 subunits) + 40 ADP + 40 H+ + Biomass